Path2Models BMID000000142507: Glycolysis / Gluconeogenesis
Organism: Candidatus Portiera aleyrodidarum BT-B-HRs
12 reactions and 8 genes.
The model assigns no subsystems; reactions are grouped by the KEGG pathway of their KEGG reaction, so a group may be only a fragment of its pathway. Arrows are two-way because the pipeline did not curate directions.

1. pyruvate:thiamin diphosphate acetaldehydetransferase (decarboxylating) (MNXR59103_i), EC 1.2.4.1, 2.2.1.6, 4.1.1.1
   H(+) + H(+) + pyruvate + Thiamine diphosphate <=> CO(2) + 2-Hydroxyethyl-ThPP  (intracellular)
   Genes: aceE [B186_151] or ilvB [B186_287] or ilvN [B186_288] or lpdA [B186_125] or B186_RS00750 [B186_150]

2. R03270 (MNXR59470_i), EC 1.2.4.1
   H(+) + [Dihydrolipoyllysine-residue acetyltransferase] S-acetyldihydrolipoyllysine + Thiamine diphosphate <=> 2-Hydroxyethyl-ThPP + Enzyme N6-(lipoyl)lysine  (intracellular)
   Genes: aceE [B186_151] or lpdA [B186_125] or B186_RS00750 [B186_150]

3. enzyme N6-(dihydrolipoyl)lysine:NAD+ oxidoreductase (MNXR60456_i), EC 1.8.1.4
   H(+) + NADH(2-) + Enzyme N6-(lipoyl)lysine <=> dihydrolipoylprotein + NAD(+)  (intracellular)
   Genes: lpdA [B186_125] or B186_RS00600 [B186_123] or odhB [B186_124] or B186_RS00750 [B186_150] or aceE [B186_151]

4. acetyl-CoA:enzyme N6-(dihydrolipoyl)lysine S-acetyltransferase (MNXR15075_i), EC 2.3.1.12
   dihydrolipoylprotein + acetyl-CoA(4-) <=> CoA + [Dihydrolipoyllysine-residue acetyltransferase] S-acetyldihydrolipoyllysine  (intracellular)
   Genes: B186_RS00750 [B186_150] or lpdA [B186_125] or aceE [B186_151]

5. pyruvate:ferredoxin 2-oxidoreductase (CoA-acetylating) (MNXR56605_i), EC 1.2.7.-, 1.2.7.1
   H(+) + CO(2) + reduced ferredoxin + acetyl-CoA(4-) <=> CoA + oxidized ferredoxin + pyruvate  (intracellular)
   Genes: lpdA [B186_125] or B186_RS00750 [B186_150] or aceE [B186_151]

6. ATP:beta-D-glucose 6-phosphotransferase (MNXR5673_i), EC 2.7.1.1, 2.7.1.2
   H(+) + beta-D-glucose 6-phosphate(2-) + ADP <=> beta-D-glucose + ATP  (intracellular)
   Genes: glk [B186_212]

7. Polyphosphate:D-glucose 6-phosphotransferase (MNXR14975_i), EC 2.7.1.63
   beta-D-glucose + an oligophosphate <=> an oligophosphate + beta-D-glucose 6-phosphate(2-)  (intracellular)
   Genes: glk [B186_212]

8. Polyphosphate:D-glucose 6-phosphotransferase (MNXR14977_i), EC 2.7.1.63
   an oligophosphate + alpha-D-glucose <=> an oligophosphate + alpha-D-glucose 6-phosphate(2-)  (intracellular)
   Genes: glk [B186_212]

9. ATP:alpha-D-glucose 6-phosphotransferase (MNXR14890_i), EC 2.7.1.1, 2.7.1.2
   H(+) + alpha-D-glucose 6-phosphate(2-) + ADP <=> ATP + alpha-D-glucose  (intracellular)
   Genes: glk [B186_212]

10. alpha-D-Glucose 6-phosphate phosphohydrolase (MNXR14892_i), EC 3.1.3.9
   H2O + alpha-D-glucose 6-phosphate(2-) <=> phosphate + alpha-D-glucose  (intracellular)
   Genes: glk [B186_212]

11. ADP:D-glucose 6-phosphotransferase (MNXR18584_i), EC 2.7.1.147
   H(+) + AMP + alpha-D-glucose 6-phosphate(2-) <=> ADP + alpha-D-glucose  (intracellular)
   Genes: glk [B186_212]

12. ADP:D-glucose 6-phosphotransferase (MNXR18585_i), EC 2.7.1.147
   H(+) + AMP + beta-D-glucose 6-phosphate(2-) <=> beta-D-glucose + ADP  (intracellular)
   Genes: glk [B186_212]